Path2Models BMID000000141308: Lysine biosynthesis
Organism: Klebsiella pneumoniae (strain 342)
17 reactions and 43 genes.
The model assigns no subsystems; reactions are grouped by the KEGG pathway of their KEGG reaction, so a group may be only a fragment of its pathway. Arrows are two-way because the pipeline did not curate directions.

1. ATP:L-aspartate 4-phosphotransferase, EC 2.7.2.4
   ATP + L-aspartate(1-) <=> 4-phosphonato-L-aspartic acid(2-) + ADP  (intracellular)
   Genes: KPK_4755 or KPK_5260 or KPK_5445 or MetaCyc_GI0B_5261_MONOMER

2. L-Aspartate-4-semialdehyde:NADP+ oxidoreductase (phosphorylating), EC 1.2.1.11
   H(+) + 4-phosphonato-L-aspartic acid(2-) + NADPH <=> L-aspartate 4-semialdehyde + NADP(+) + phosphate  (intracellular)
   Genes: KPK_0315 or KPK_2597 or MetaCyc_GI0B_2598_MONOMER or MetaCyc_GI0B_315_MONOMER

3. L-Homoserine:NAD+ oxidoreductase, EC 1.1.1.3
   H(+) + NADH(2-) + L-aspartate 4-semialdehyde <=> L-homoserine zwitterion + NAD(+)  (intracellular)
   Genes: KPK_4755 or KPK_5445

4. L-homoserine:NADP+ oxidoreductase, EC 1.1.1.3
   H(+) + L-aspartate 4-semialdehyde + NADPH <=> L-homoserine zwitterion + NADP(+)  (intracellular)
   Genes: KPK_4755 or KPK_5445 or MetaCyc_GI0B_4756_MONOMER or MetaCyc_GI0B_5446_MONOMER

5. 2,3,4,5-Tetrahydrodipicolinate:NADP+ oxidoreductase, EC 1.3.1.26
   H(+) + NADPH + (S)-2,3-dihydrodipicolinate <=> (S)-2,3,4,5-tetrahydrodipicolinate(2-) + NADP(+)  (intracellular)
   Genes: KPK_4710

6. 2,3,4,5-Tetrahydrodipicolinate:NAD+ oxidoreductase, EC 1.3.1.26
   H(+) + NADH(2-) + (S)-2,3-dihydrodipicolinate <=> (S)-2,3,4,5-tetrahydrodipicolinate(2-) + NAD(+)  (intracellular)
   Genes: KPK_4710

7. Succinyl-CoA:2,3,4,5-tetrahydropyridine-2,6-dicarboxylate N-succinyltransferase, EC 2.3.1.117
   H2O + (S)-2,3,4,5-tetrahydrodipicolinate(2-) + succinyl-CoA(5-) <=> CoA + L-2-succinylamino-6-oxoheptanedioate(3-)  (intracellular)
   Genes: KPK_4554

8. N-Succinyl-L-2,6-diaminoheptanedioate:2-oxoglutarate amino-transferase, EC 2.6.1.17
   L-2-succinylamino-6-oxoheptanedioate(3-) + L-glutamate <=> N-(3-carboxylatopropionyl)-LL-2,6-diaminopimelate(2-) + 2-oxoglutarate  (intracellular)
   Genes: KPK_0373 or MetaCyc_GI0B_372_MONOMER

9. acetyl-CoA:2-oxoglutarate C-acetyltransferase (thioester-hydrolysing, carboxymethyl forming), EC 2.3.3.14, 4.1.3.21
   H2O + 2-oxoglutarate + acetyl-CoA(4-) <=> H(+) + (2R)-homocitrate + CoA  (intracellular)
   Genes: KPK_1704 or MetaCyc_GI0B_1705_MONOMER

10. 2-Hydroxybutane-1,2,4-tricarboxylate hydro-lyase, EC 4.2.1.114, 4.2.1.36, 4.2.1.79
   H2O + but-1-ene-1,2,4-tricarboxylate <=> (2R)-homocitrate  (intracellular)
   Genes: KPK_3162 or KPK_4725

11. N-Succinyl-LL-2,6-diaminoheptanedioate amidohydrolase, EC 3.5.1.18
   succinate(2-) + (2S,6S)-2,6-diaminopimelic acid dizwitterion <=> N-(3-carboxylatopropionyl)-LL-2,6-diaminopimelate(2-) + H2O  (intracellular)
   Genes: KPK_1331 or KPK_2645 or MetaCyc_GI0B_1332_MONOMER

12. R04336, EC 3.5.99.-
   H(+) + H2O + (S)-2,3,4,5-tetrahydrodipicolinate(2-) <=> (S)-2-amino-6-oxopimelate  (intracellular)

13. L-aspartate-4-semialdehyde hydro-lyase [adding pyruvate and cyclizing; (2S,4S)-4-hydroxy-2,3,4,5-tetrahydrodipicolinate-forming], EC 4.3.3.-, 4.3.3.7
   pyruvate + L-aspartate 4-semialdehyde <=> H(+) + H2O + (4S)-4-hydroxy-2,3,4,5-tetrahydro-(2S)-dipicolinate  (intracellular)
   Genes: KPK_1324 or KPK_1876 or KPK_2752 or KPK_3293 or KPK_4823 or KPK_5052 or MetaCyc_GI0B_1325_MONOMER or MetaCyc_GI0B_1877_MONOMER or MetaCyc_GI0B_2753_MONOMER or MetaCyc_GI0B_3293_MONOMER or MetaCyc_GI0B_4824_MONOMER or MetaCyc_GI0B_5053_MONOMER

14. UDP-N-acetylmuramoyl-L-alanyl-D-glutamyl-meso-2,6-diaminoheptanedioate:D-alanyl-D-alanine ligase(ADP-forming), EC 6.3.2.10, 6.3.2.15
   H(+) + UDP-N-acetylmuramoyl-L-alanyl-D-glutamyl-6-carboxy-L-lysyl-D-alanyl-D-alanine + ADP + phosphate <=> UDP-N-acetylmuramoyl-L-alanyl-D-gamma-glutamyl-meso-2,6-diaminoheptanedioate(4-) + ATP + D-alanyl-D-alanine  (intracellular)
   Genes: KPK_4651 or MetaCyc_GI0B_4652_MONOMER

15. UDP-N-acetylmuramoyl-L-alanyl-D-glutamate:(L)-meso-2,6-diaminoheptanedioate gamma-ligase (ADP-forming), EC 6.3.2.13
   H(+) + UDP-N-acetylmuramoyl-L-alanyl-D-gamma-glutamyl-meso-2,6-diaminoheptanedioate(4-) + ADP + phosphate <=> ATP + meso-2,6-diaminopimelic acid dizwitterion + UDP-N-acetylmuramoyl-L-alanyl-D-glutamate(4-)  (intracellular)
   Genes: KPK_4652 or MetaCyc_GI0B_4653_MONOMER

16. LL-2,6-Diaminoheptanedioate 2-epimerase, EC 5.1.1.7
   (2S,6S)-2,6-diaminopimelic acid dizwitterion <=> meso-2,6-diaminopimelic acid dizwitterion  (intracellular)
   Genes: KPK_2448 or KPK_5370 or MetaCyc_GI0B_2449_MONOMER or MetaCyc_GI0B_5371_MONOMER

17. meso-2,6-diaminoheptanedioate carboxy-lyase (L-lysine-forming), EC 4.1.1.20
   H(+) + meso-2,6-diaminopimelic acid dizwitterion <=> CO(2) + L-lysinium(1+)  (intracellular)
   Genes: KPK_0863 or MetaCyc_GI0B_863_MONOMER